One subsystem of 1382925.3 (emmamglass/reconstructor), a genome-scale metabolic model of Helicobacter pylori oki673: 8 reactions and 6 genes.
The model file names no subsystems; reactions are grouped by the subsystem or pathway that their identifiers have in BiGG, VMH, KEGG or MetaCyc, so a group may be only a fragment of its pathway.
Identifiers like jpo:G7058_10880 are KEGG genes, often of other species, which seem to stand in for this genome's matching genes.

- Acetylphosphate + H2O => Phosphate + Acetate + H+ in the cytosol. Acylphosphatase (EC 3.6.1.7), encoded by jpo:G7058_10880.
- ATP + Acetate => PPi + Acetyl adenylate in the cytosol. ATP:acetate adenylyltransferase (EC 6.2.1.1), encoded by lok:Loa_02491.
- CoA + Acetyl adenylate <=> AMP + Acetyl-CoA + H+ in the cytosol. Acetyl Adenylate:Coa Acetyltransferase (EC 6.2.1.1), encoded by lok:Loa_02491.
- H2O + Acetyl-CoA + Glyoxalate => CoA + H+ + L-Malate in the cytosol. Acetyl-Coa:Glyoxylate C-Acetyltransferase (Thioester-Hydrolysing, Carboxymethyl-Forming) (EC 2.3.3.9, 4.1.3.2), no gene assigned.
- FAD + L-Malate <=> Oxaloacetate + FADH2 in the cytosol. (S)-Malate:(acceptor) oxidoreductase (EC 1.1.5.4), encoded by hpye:HPOKI154_00510.
- NAD + L-Malate <=> NADH + CO2 + Pyruvate in the cytosol. 'malic' enzyme (EC 1.1.1.38, 1.1.1.39), no gene assigned.
- Pyruvate + H2O + ATP => Phosphate + AMP + Phosphoenolpyruvate + 3 H+ in the cytosol. ATP:pyruvate, water phosphotransferase (EC 2.7.9.2), encoded by hpyg:HPOKI673_00675.
- (R)-S-Lactoylglutathione + H2O <=> D-Lactate + GSH + H+ in the cytosol. Glyoxalase Ii (EC 3.1.2.6), encoded by hps:HPSH_02745 or crs:FQB35_10115.

Subsystem: Pyruvate metabolism